# Cardiolipin Biosynthesis CL(10:0/11:0/15:0/15:0) (SMP0175992, PW177684)

Organism: Homo sapiens
Category: Metabolic

## Summary
Cardiolipin (CL) is an important component of the inner mitochondrial membrane where it constitutes about 20% of the total lipid composition. It is essential for the optimal function of numerous enzymes that are involved in mitochondrial energy metabolism (Wikipedia). Cardiolipin biosynthesis occurs mainly in the mitochondria, but there also exists an alternative synthesis route for CDP-diacylglycerol that takes place in the endoplasmic reticulum. This second route may supplement this pathway. All membrane-localized enzymes are coloured dark green in the image. First, dihydroxyacetone phosphate (or glycerone phosphate) from glycolysis is used by the cytosolic enzyme glycerol-3-phosphate dehydrogenase [NAD(+)] to synthesize sn-glycerol 3-phosphate. Second, the mitochondrial outer membrane enzyme glycerol-3-phosphate acyltransferase esterifies an acyl-group to the sn-1 position of sn-glycerol 3-phosphate to form 1-acyl-sn-glycerol 3-phosphate (lysophosphatidic acid or LPA). Third, the enzyme 1-acyl-sn-glycerol-3-phosphate acyltransferase converts LPA into phosphatidic acid (PA or 1,2-diacyl-sn-glycerol 3-phosphate) by esterifying an acyl-group to the sn-2 position of the glycerol backbone. PA is then transferred to the inner mitochondrial membrane to continue cardiolipin synthesis. Fourth, magnesium-dependent phosphatidate cytidylyltransferase catalyzes the conversion of PA into CDP-diacylglycerol. Fifth, CDP-diacylglycerol--glycerol-3-phosphate 3-phosphatidyltransferase synthesizes phosphatidylglycerophosphate (PGP). Sixth, phosphatidylglycerophosphatase and protein-tyrosine phosphatase dephosphorylates PGP to form phosphatidylglycerol (PG). Last, cardiolipin synthase catalyzes the synthesis of cardiolipin by transferring a phosphatidyl group from a second CDP-diacylglycerol to PG. It requires a divalent metal cation cofactor.

## Reactions among these elements
1. Dihydroxyacetone phosphate + NADH => Glycerol 3-phosphate + NAD; catalysed by Glycerol-3-phosphate dehydrogenase [NAD(+)], cytoplasmic (GPD1)
2. Decanoyl-CoA + Glycerol 3-phosphate => Coenzyme A + LysoPA(10:0/0:0); catalysed by Glycerol-3-phosphate acyltransferase (GPAM), glycerol-3-phosphate acyltransferase

## Proteins
Glycerol-3-phosphate dehydrogenase [NAD(+)], cytoplasmic (GPD1, P21695); 1-Acyl-sn-glycerol-3-phosphate acyltransferase epsilon (AGPAT5, Q9NUQ2); Phosphatidate cytidylyltransferase 2 (CDS2, O95674); CDP-diacylglycerol--glycerol-3-phosphate 3-phosphatidyltransferase, mitochondrial (PGS1, Q32NB8); Phosphatidylglycerophosphatase and protein-tyrosine phosphatase 1 (PTPMT1, Q8WUK0); Cardiolipin synthase (CRLS1, Q9UJA2); Glycerol-3-phosphate acyltransferase

## Genes in the diagram
GPAM

## Metabolites
CDP-DG(15:0/15:0); Coenzyme A; Cytidine monophosphate; Cytidine triphosphate; Decanoyl-CoA; Dihydroxyacetone phosphate; Glycerol 3-phosphate; Hydrogen Ion; LysoPA(10:0/0:0); NAD; NADH; PG(16:0/16:0); Phosphate; Pyrophosphate; Undecanoyl-CoA; Water

## References
PMID 16678169, PMID 21173190, PMID 22409430, PMID 18238778, PMID 16460752, PMID 24549054, PMID 7772607, PMID 14702039, PMID 17974005